Bacteroidota (hariszaf/metabolic_toy_model): Fatty acid biosynthesis
Organism: an organism or community that the file does not name
33 reactions and 25 genes.
The model file names no subsystems; reactions are grouped by the subsystem or pathway that their identifiers have in BiGG, VMH, KEGG or MetaCyc, so a group may be only a fragment of its pathway.

1. (3R)-3-Hydroxybutanoyl-[acyl-carrier-protein] hydro-lyase (rxn05334_c0), EC 2.3.1.85, 2.3.1.86, 4.2.1.58
   (R)-3-Hydroxyoctanoyl-[acyl-carrier protein] <-> H2O + (2E)-Octenoyl-[acp]  (cytosol)
   Genes: ENSB:1YPO-EpBJytsEw_ or ENSB:-QHEXS7AMzYnzC3 or ENSB:JG0HB2JzhMUQKu6

2. Octanoyl-[acyl-carrier protein]:malonyl-CoA C-acyltransferase(decarboxylating, oxoacyl- and enoyl-reducing) (rxn05325_c0), EC 1.3.1.9, 2.3.1.86
   NADH + H+ + (2E)-Octenoyl-[acp] -> NAD + Octanoyl-ACP  (cytosol)
   Genes: ENSB:K-eR-zh4qPZsG5w

3. Octanoyl-[acyl-carrier protein]:malonyl-[acyl-carrier-protein] C-acyltransferase (decarboxylating) (rxn05343_c0), EC 2.3.1.179, 2.3.1.180, 2.3.1.41
   Octanoyl-ACP + Malonyl-acyl-carrierprotein- -> CO2 + 3-oxodecanoyl-acp + ACP  (cytosol)
   Genes: ENSB:fqfmkXdkyjMZBkR or ENSB:15vG5X0jI7wYIZJ or ENSB:iJBEvdLSI43D3Ir or ENSB:iimTuXjth2aECjS or ENSB:G7OxNwsjLXrvqzj or ENSB:Kl1ABAFGW69wTXT

4. (3R)-3-Hydroxydecanoyl-[acyl-carrier-protein]:NADP+ oxidoreductase (rxn05338_c0), EC 1.1.1.100, 2.3.1.85, 2.3.1.86
   NADP + (R)-3-Hydroxydecanoyl-[acyl-carrier protein] <-> NADPH + H+ + 3-oxodecanoyl-acp  (cytosol)
   Genes: ENSB:BcFHLZUXw3yUESa

5. [Acyl-carrier-protein] acetyltransferase (rxn05458_c0)
   CoA + H+ + hexadecanoyl-acp <-> Palmitoyl-CoA + ACP  (cytosol)
   Genes: ENSB:5OkMyn_Q1P1v6C4

6. Malonyl-CoA:[acyl-carrier-protein] S-malonyltransferase (rxn05465_c0), EC 2.3.1.39, 2.3.1.85, 2.3.1.86
   H+ + Malonyl-CoA + ACP <-> CoA + Malonyl-acyl-carrierprotein-  (cytosol)
   Genes: ENSB:5OkMyn_Q1P1v6C4 or ENSB:53VsrGUq6Qe64Ce or ENSB:IfnMWRp9w24mSDC or ENSB:XN0EiZgLw_6c1Vm or ENSB:KMEy-YLALhiFsXY

7. butyryl-[acyl-carrier protein]:malonyl-[acyl-carrier-protein] C-acyltransferase (decarboxylating) (rxn05346_c0), EC 2.3.1.179, 2.3.1.180, 2.3.1.41
   Butyryl-ACP + Malonyl-acyl-carrierprotein- -> CO2 + 3-Oxohexanoyl-[acp] + ACP  (cytosol)
   Genes: ENSB:fqfmkXdkyjMZBkR or ENSB:15vG5X0jI7wYIZJ or ENSB:iJBEvdLSI43D3Ir or ENSB:iimTuXjth2aECjS or ENSB:G7OxNwsjLXrvqzj or ENSB:Kl1ABAFGW69wTXT

8. (3R)-3-Hydroxyhexanoyl-[acyl-carrier-protein]:NADP+ oxidoreductase (rxn05337_c0), EC 1.1.1.100, 2.3.1.85, 2.3.1.86
   NADP + D-3-Hydroxyhexanoyl-[acp] <-> NADPH + 3-Oxohexanoyl-[acp]  (cytosol)
   Genes: ENSB:BcFHLZUXw3yUESa

9. acetyl-CoA:[acyl-carrier-protein] S-acetyltransferase (rxn05349_c0), EC 2.3.1.179, 2.3.1.180, 2.3.1.38
   Acetyl-CoA + ACP <-> CoA + Acetyl-ACP  (cytosol)
   Genes: ENSB:53VsrGUq6Qe64Ce or ENSB:IfnMWRp9w24mSDC or ENSB:XN0EiZgLw_6c1Vm or ENSB:KMEy-YLALhiFsXY

10. Acyl-[acyl-carrier-protein]:malonyl-[acyl-carrier-protein] C-acyltransferase (decarboxylating) (rxn05347_c0), EC 2.3.1.179, 2.3.1.180, 2.3.1.41
   Malonyl-acyl-carrierprotein- + Acetyl-ACP -> CO2 + Acetoacetyl-ACP + ACP  (cytosol)
   Genes: ENSB:fqfmkXdkyjMZBkR or ENSB:15vG5X0jI7wYIZJ or ENSB:iJBEvdLSI43D3Ir or ENSB:iimTuXjth2aECjS or ENSB:G7OxNwsjLXrvqzj or ENSB:Kl1ABAFGW69wTXT

11. (3R)-3-Hydroxybutanoyl-[acyl-carrier protein]:NADP+ oxidoreductase (rxn05339_c0), EC 1.1.1.100, 2.3.1.85, 2.3.1.86
   NADP + (R)-3-Hydroxybutanoyl-[acyl-carrier protein] <-> NADPH + Acetoacetyl-ACP  (cytosol)
   Genes: ENSB:BcFHLZUXw3yUESa

12. hexanoyl-[acyl-carrier protein]:malonyl-[acyl-carrier-protein] C-acyltransferase (decarboxylating) (rxn05350_c0), EC 2.3.1.179, 2.3.1.180, 2.3.1.41
   H+ + Hexanoyl-ACP + Malonyl-acyl-carrierprotein- -> CO2 + 3-oxooctanoyl-acp + ACP  (cytosol)
   Genes: ENSB:fqfmkXdkyjMZBkR or ENSB:15vG5X0jI7wYIZJ or ENSB:iJBEvdLSI43D3Ir or ENSB:iimTuXjth2aECjS or ENSB:G7OxNwsjLXrvqzj or ENSB:Kl1ABAFGW69wTXT

13. (3R)-3-Hydroxyoctanoyl-[acyl-carrier-protein]:NADP+ oxidoreductase (rxn05341_c0), EC 1.1.1.100, 2.3.1.85, 2.3.1.86
   NADP + (R)-3-Hydroxyoctanoyl-[acyl-carrier protein] <-> NADPH + H+ + 3-oxooctanoyl-acp  (cytosol)
   Genes: ENSB:BcFHLZUXw3yUESa

14. FabH (rxn08766_c0), EC 2.3.1.180
   Acetyl-CoA + Malonyl-acyl-carrierprotein- -> CoA + CO2 + Acetoacetyl-ACP  (cytosol)
   Genes: ENSB:cpZvoMpW5rcJPu- or ENSB:_uOLMHYkGgb2vd5 or ENSB:B_Hie-kB498wsgh or ENSB:m2mGiooBz4Mb8Q7

15. Decanoyl-[acyl-carrier protein]:malonyl-[acyl-carrier-protein] C-acyltransferase (decarboxylating) (rxn05348_c0), EC 2.3.1.179, 2.3.1.180, 2.3.1.41
   Decanoyl-ACP + Malonyl-acyl-carrierprotein- -> CO2 + 3-oxododecanoyl-acp + ACP  (cytosol)
   Genes: ENSB:fqfmkXdkyjMZBkR or ENSB:15vG5X0jI7wYIZJ or ENSB:iJBEvdLSI43D3Ir or ENSB:iimTuXjth2aECjS or ENSB:G7OxNwsjLXrvqzj or ENSB:Kl1ABAFGW69wTXT

16. (3R)-3-Hydroxydodecanoyl-[acyl-carrier-protein]:NADP+ oxidoreductase (rxn05340_c0), EC 1.1.1.100, 2.3.1.85, 2.3.1.86
   NADP + D-3-Hydroxydodecanoyl-[acp] <-> NADPH + 3-oxododecanoyl-acp  (cytosol)
   Genes: ENSB:BcFHLZUXw3yUESa

17. dodecanoyl-[acyl-carrier-protein]:malonyl-[acyl-carrier-protein] C-acyltransferase (decarboxylating) (rxn05345_c0), EC 2.3.1.179, 2.3.1.180, 2.3.1.41
   Dodecanoyl-ACP + Malonyl-acyl-carrierprotein- -> CO2 + 3-oxotetradecanoyl-acp + ACP  (cytosol)
   Genes: ENSB:fqfmkXdkyjMZBkR or ENSB:15vG5X0jI7wYIZJ or ENSB:iJBEvdLSI43D3Ir or ENSB:iimTuXjth2aECjS or ENSB:G7OxNwsjLXrvqzj or ENSB:Kl1ABAFGW69wTXT

18. (3R)-3-Hydroxytetradecanoyl-[acyl-carrier-protein]:NADP+ oxidoreductase (rxn05342_c0), EC 1.1.1.100, 2.3.1.85, 2.3.1.86
   NADP + HMA <-> NADPH + 3-oxotetradecanoyl-acp  (cytosol)
   Genes: ENSB:BcFHLZUXw3yUESa

19. Tetradecanoyl-[acyl-carrier protein]:malonyl-[acyl-carrier-protein] C-acyltransferase (decarboxylating) (rxn05344_c0), EC 2.3.1.179, 2.3.1.180, 2.3.1.41
   Myristoyl-ACP + Malonyl-acyl-carrierprotein- -> CO2 + 3-oxohexadecanoyl-acp + ACP  (cytosol)
   Genes: ENSB:fqfmkXdkyjMZBkR or ENSB:15vG5X0jI7wYIZJ or ENSB:iJBEvdLSI43D3Ir or ENSB:iimTuXjth2aECjS or ENSB:G7OxNwsjLXrvqzj or ENSB:Kl1ABAFGW69wTXT

20. (3R)-3-Hydroxypalmitoyl-[acyl-carrier-protein]:NADP+ oxidoreductase (rxn05336_c0), EC 1.1.1.100, 2.3.1.85, 2.3.1.86
   NADP + R-3-hydroxypalmitoyl-acyl-carrierprotein- <-> NADPH + 3-oxohexadecanoyl-acp  (cytosol)
   Genes: ENSB:BcFHLZUXw3yUESa

21. (3R)-3-Hydroxybutanoyl-[acyl-carrier-protein] hydro-lyase (rxn05329_c0), EC 4.2.1.58
   (R)-3-Hydroxybutanoyl-[acyl-carrier protein] <-> H2O + But-2-enoyl-[acyl-carrier protein]  (cytosol)
   Genes: ENSB:1YPO-EpBJytsEw_ or ENSB:-QHEXS7AMzYnzC3 or ENSB:JG0HB2JzhMUQKu6

22. Butyryl-[acyl-carrier protein]:malonyl-CoA C-acyltransferase(decarboxylating, oxoacyl- and enoyl-reducing) (rxn05322_c0), EC 1.3.1.9, 2.3.1.86
   NADH + 2 H+ + But-2-enoyl-[acyl-carrier protein] -> NAD + Butyryl-ACP  (cytosol)
   Genes: ENSB:K-eR-zh4qPZsG5w

23. Decanoyl-[acyl-carrier protein]:malonyl-CoA C-acyltransferase(decarboxylating, oxoacyl- and enoyl-reducing) (rxn05327_c0), EC 1.3.1.9, 2.3.1.86
   NADH + 2 H+ + (2E)-Decenoyl-[acp] -> NAD + Decanoyl-ACP  (cytosol)
   Genes: ENSB:K-eR-zh4qPZsG5w

24. (3R)-3-Hydroxybutanoyl-[acyl-carrier-protein] hydro-lyase (rxn05330_c0), EC 2.3.1.85, 2.3.1.86, 4.2.1.58
   D-3-Hydroxyhexanoyl-[acp] <-> H2O + (2E)-Hexenoyl-[acp]  (cytosol)
   Genes: ENSB:1YPO-EpBJytsEw_ or ENSB:-QHEXS7AMzYnzC3 or ENSB:JG0HB2JzhMUQKu6

25. Hexanoyl-[acyl-carrier protein]:malonyl-CoA C-acyltransferase(decarboxylating, oxoacyl- and enoyl-reducing) (rxn05326_c0), EC 1.3.1.9, 2.3.1.86
   NADH + H+ + (2E)-Hexenoyl-[acp] -> NAD + Hexanoyl-ACP  (cytosol)
   Genes: ENSB:K-eR-zh4qPZsG5w

26. (3R)-3-Hydroxybutanoyl-[acyl-carrier-protein] hydro-lyase (rxn05331_c0), EC 2.3.1.85, 2.3.1.86, 4.2.1.58
   D-3-Hydroxydodecanoyl-[acp] <-> H2O + (2E)-Dodecenoyl-[acp]  (cytosol)
   Genes: ENSB:1YPO-EpBJytsEw_ or ENSB:-QHEXS7AMzYnzC3 or ENSB:JG0HB2JzhMUQKu6

27. Dodecanoyl-[acyl-carrier protein]:malonyl-CoA C-acyltransferase(decarboxylating, oxoacyl- and enoyl-reducing) (rxn05324_c0), EC 1.3.1.9, 2.3.1.86
   NADH + 2 H+ + (2E)-Dodecenoyl-[acp] -> NAD + Dodecanoyl-ACP  (cytosol)
   Genes: ENSB:K-eR-zh4qPZsG5w

28. Acetyl-CoA:carbon-dioxide ligase (ADP-forming) (rxn00533_c0), EC 6.4.1.2
   ATP + Acetyl-CoA + H2CO3 -> ADP + Phosphate + H+ + Malonyl-CoA  (cytosol)
   Genes: ENSB:pVc1cZsUss-2Lkq or ENSB:Lnogfodw2o9y0e_

29. Tetradecanoyl-[acyl-carrier protein]:malonyl-CoA C-acyltransferase(decarboxylating, oxoacyl- and enoyl-reducing) (rxn05323_c0), EC 1.3.1.9, 2.3.1.86
   NADH + 2 H+ + (2E)-Tetradecenoyl-[acp] -> NAD + Myristoyl-ACP  (cytosol)
   Genes: ENSB:K-eR-zh4qPZsG5w

30. (3R)-3-Hydroxypalmitoyl-[acyl-carrier-protein] hydro-lyase (rxn05332_c0), EC 2.3.1.85, 2.3.1.86, 4.2.1.61
   R-3-hydroxypalmitoyl-acyl-carrierprotein- <-> H2O + (2E)-Hexadecenoyl-[acp]  (cytosol)
   Genes: ENSB:1YPO-EpBJytsEw_ or ENSB:-QHEXS7AMzYnzC3 or ENSB:JG0HB2JzhMUQKu6

31. Hexadecanoyl-[acyl-carrier protein]:malonyl-CoA C-acyltransferase(decarboxylating, oxoacyl- and enoyl-reducing) (rxn05328_c0), EC 1.3.1.9, 2.3.1.86
   NADH + H+ + (2E)-Hexadecenoyl-[acp] -> NAD + hexadecanoyl-acp  (cytosol)
   Genes: ENSB:K-eR-zh4qPZsG5w

32. Oleoyl-[acyl-carrier-protein] hydrolase (rxn06033_c0), EC 2.3.1.85, 3.1.2.14
   H2O + hexadecanoyl-acp -> Palmitate + ACP  (cytosol)
   Genes: ENSB:otsXRE3s2_RFLof

33. Palmitate:CoA ligase (AMP-forming) (rxn00947_c0), EC 6.2.1.3
   ATP + CoA + Palmitate -> PPi + AMP + H+ + Palmitoyl-CoA  (cytosol)
   Genes: ENSB:IzvHwDQa8ANRJDq or ENSB:83l_wPdW8FarK-P